Ubiquinone and other terpenoid-quinone biosynthesis in Escherichia coli 2848050
Subsystem of AGORA2 Escherichia coli 2848050, a genome-scale metabolic model of Escherichia coli 2848050, version 2.01. It holds 28 reactions and 17 genes.

reaction | equation | compartment | EC | gene rule | PMID
oxidoreductase | 2-Octaprenyl-3-methyl-6-methoxy-1,4-benzoquinone + Nicotinamide adenine dinucleotide phosphate - reduced + O2 → Water + Nicotinamide adenine dinucleotide phosphate + 2-Octaprenyl-3-methyl-5-hydroxy-6-methoxy-1,4-benzoquinone | cytosol | 1.14.13.- | 1116127.3.724_16.peg | -
3-demethylubiquinone-9 3-o-methyltransferase | S-Adenosyl-L-methionine + 2-Octaprenyl-3-methyl-5-hydroxy-6-methoxy-1,4-benzoquinone ⇌ S-Adenosyl-L-homocysteine + Ubiquinone-8 | cytosol | 2.1.1.64 | 1116127.3.2392_11.peg or 1116127.3.2392_11.peg | -
S-adenosylmethione,2-demthylmenaquinone methyltransferase (menaquinone 7) | S-Adenosyl-L-homocysteine + Menaquinol 7 + Nicotinamide adenine dinucleotide phosphate → 2-Demethylmenaquinone 7 + S-Adenosyl-L-methionine + Nicotinamide adenine dinucleotide phosphate - reduced | cytosol | - | - | -
1,4-dihydroxy-2-naphthoate polyprenyltransferase | 2-Demethylmenaquinone 7 + Carbon dioxide + Nicotinamide adenine dinucleotide - reduced + Diphosphate → 1,4-Dihydroxy-2-naphthoate + all-trans-Heptaprenyl diphosphate + Nicotinamide adenine dinucleotide | cytosol | 2.5.1.74 | - | -
1,4-dihydroxy-2-naphthoate octaprenyltransferase | 1,4-Dihydroxy-2-naphthoate + all-trans-Octaprenyl diphosphate → 2-Demethylmenaquinone 8 + Carbon dioxide + proton + Diphosphate | cytosol | - | 1116127.3.4279.peg | -
S-adenosylmethione:2-demthylmenaquinone methyltransferase (menaquinone 8) | 2-Demethylmenaquinone 8 + S-Adenosyl-L-methionine ⇌ S-Adenosyl-L-homocysteine + proton + Menaquinone 8 | cytosol | - | 1116127.3.4175.peg | -
1,4-dihydroxy-2-naphthoate octaprenyltransferase | 1,4-Dihydroxy-2-naphthoate + proton + all-trans-Octaprenyl diphosphate → 2-Demethylmenaquinol 8 + Carbon dioxide + Diphosphate | cytosol | 2.5.1.74 | - | -
S-adenosylmethione:2-demthylmenaquinole methyltransferase (menaquinone 8) | 2-Demethylmenaquinol 8 + S-Adenosyl-L-methionine → S-Adenosyl-L-homocysteine + proton + Menaquinol 8 | cytosol | 2.1.1.163 | - | -
3-Dimethylubiquinonol 3-methyltransferase | 2-Octaprenyl-3-methyl-5-hydroxy-6-methoxy-1,4-benzoquinol + S-Adenosyl-L-methionine → S-Adenosyl-L-homocysteine + proton + Ubiquinol-8 | cytosol | 2.1.1.64 | - | -
2-octaprenyl-6-hydroxyphenol methylase | 2-Octaprenyl-6-hydroxyphenol + S-Adenosyl-L-methionine → 2-Octaprenyl-6-methoxyphenol + S-Adenosyl-L-homocysteine + proton | cytosol | 2.1.1.222, 2.1.1.64 | 1116127.3.2392_11.peg or 1116127.3.2392_11.peg | -
2-octaprenyl-6-methoxyphenol hydroxylase | 2-Octaprenyl-6-methoxyphenol + O2 → 2-Octaprenyl-6-methoxy-1,4-benzoquinone + Water | cytosol | 1.14.13.- | 1116127.3.3229.peg | -
2-octaprenyl-6-methoxyphenol hydroxylase (anaerobic) | 2-Octaprenyl-6-methoxyphenol + 2 ATP + 3 Water + Nicotinamide adenine dinucleotide → 2-Octaprenyl-6-methoxy-1,4-benzoquinol + 2 ADP + 3 proton + Nicotinamide adenine dinucleotide - reduced + 2 hydrogenphosphate | cytosol | 1.14.13.- | - | -
2-Octaprenyl-6-methoxy-benzoquinol methylase | 2-Octaprenyl-6-methoxy-1,4-benzoquinol + S-Adenosyl-L-methionine → 2-Octaprenyl-3-methyl-6-methoxy- 1,4-benzoquinol + S-Adenosyl-L-homocysteine + proton | cytosol | 2.1.1.201 | - | -
2-Octaprenyl-3-methyl-6-methoxy-1,4-benzoquinol hydroxylase (anaerobic) | 2-Octaprenyl-3-methyl-6-methoxy- 1,4-benzoquinol + 2 ATP + 3 Water + Nicotinamide adenine dinucleotide → 2-Octaprenyl-3-methyl-5-hydroxy-6-methoxy-1,4-benzoquinol + 2 ADP + 3 proton + Nicotinamide adenine dinucleotide - reduced + 2 hydrogenphosphate | cytosol | 1.14.13.- | - | -
Chorismate pyruvate lyase | chorismate → 4-hydroxybenzoate + Pyruvate | cytosol | 4.1.3.40 | 1116127.3.4390_1.peg | -
Hydroxybenzoate octaprenyltransferase | 4-hydroxybenzoate + all-trans-Octaprenyl diphosphate → 3-Octaprenyl-4-hydroxybenzoate + Diphosphate | cytosol | 2.5.1.39 | 1116127.3.4391_4.peg | -
Octaprenyl-hydroxybenzoate decarboxylase | 3-Octaprenyl-4-hydroxybenzoate + proton → 2-Octaprenylphenol + Carbon dioxide | cytosol | 4.1.1.- | 1116127.3.4183_6.peg | -
R04987 | 2-Octaprenylphenol + proton + Nicotinamide adenine dinucleotide phosphate - reduced + O2 → 2-Octaprenyl-6-hydroxyphenol + Water + Nicotinamide adenine dinucleotide phosphate | cytosol | 1.14.13.- | 1116127.3.3228.peg | -
2-Octaprenylphenol hydroxylase (anaerobic) | 2-Octaprenylphenol + 2 ATP + 3 Water + Nicotinamide adenine dinucleotide → 2-Octaprenyl-6-hydroxyphenol + 2 ADP + 3 proton + Nicotinamide adenine dinucleotide - reduced + 2 hydrogenphosphate | cytosol | - | - | -
2 succinyl 6 hydroxy 2 4 cyclohexadiene 1 carboxylate synthase | 2-Oxoglutarate + proton + Isochorismate ⇌ 2-Succinyl-6-hydroxy-2,4-cyclohexadiene-1-carboxylate + Carbon dioxide + Pyruvate | cytosol | 4.2.99.20, 2.2.1.9 | - | -
O-succinylbenzoate-CoA synthase | 2-Succinyl-6-hydroxy-2,4-cyclohexadiene-1-carboxylate → Water + o-Succinylbenzoate | cytosol | 4.2.1.- | 1116127.3.2419.peg | -
o-succinylbenzoate-CoA ligase | ATP + Coenzyme A + o-Succinylbenzoate → AMP + Diphosphate + O-Succinylbenzoyl-CoA | cytosol | 6.2.1.26 | 1116127.3.2418.peg | -
1,4-dihydroxy-2-naphthoyl-CoA synthase | proton + O-Succinylbenzoyl-CoA → 1,4-Dihydroxy-2-naphthoyl-CoA + Water | cytosol | - | EC2848050_RS12370 | -
1,4-dihydroxy-2-naphthoyl-CoA hydrolase | 1,4-Dihydroxy-2-naphthoyl-CoA + Water → Coenzyme A + 1,4-Dihydroxy-2-naphthoate + proton | cytosol | - | 1116127.3.1838.peg | -
naphthoate synthase | O-Succinylbenzoyl-CoA → Coenzyme A + 1,4-Dihydroxy-2-naphthoate | cytosol | 4.1.3.36 | 1116127.3.2420.peg | -
isochorismate synthase | chorismate ⇌ Isochorismate | cytosol | 5.4.99.6 | 1116127.3.2423.peg | -
2-succinyl-5-enolpyruvyl-6-hydroxy-3-cyclohexene-1-carboxylic-acid synthase | 2-Oxoglutarate + proton + Isochorismate → 2-Succinyl-5-enolpyruvyl-6-hydroxy-3-cyclohexene-1-carboxylate + Carbon dioxide | cytosol | 2.2.1.9 | 1116127.3.2422.peg | -
2-succinyl-6-hydroxy-2,4-cyclohexadiene-1-carboxylate synthase | 2-Succinyl-5-enolpyruvyl-6-hydroxy-3-cyclohexene-1-carboxylate → 2-Succinyl-6-hydroxy-2,4-cyclohexadiene-1-carboxylate + Pyruvate | cytosol | 4.2.99.20 | 1116127.3.2421.peg | -

Genes: 1116127.3.724_16.peg, 1116127.3.3229.peg, 1116127.3.4175.peg, 1116127.3.4390_1.peg, 1116127.3.4279.peg, EC2848050_RS12370, 1116127.3.2392_11.peg, 1116127.3.4391_4.peg, 1116127.3.2423.peg, 1116127.3.1838.peg, 1116127.3.3228.peg, 1116127.3.2420.peg, 1116127.3.4183_6.peg, 1116127.3.2422.peg, 1116127.3.2421.peg, 1116127.3.2418.peg, 1116127.3.2419.peg